ROS detoxification in Homo sapiens
Subsystem of biomass (sysbiolux/ISB705MetabolicNetworkModeling), a genome-scale metabolic model of Homo sapiens. It holds 4 reactions and 3 genes.

reaction | equation | compartment | EC | gene rule | PMID
Catalase | 2 Hydrogen peroxide → Oxygen + 2 Water | mitochondrion | 1.11.1.21, 1.11.1.6 | CAT | -
"Superoxide Dismutase, Extracellular" | 2 Hydrogen Ion + 2 Superoxide → Hydrogen peroxide + Oxygen | extracellular space | 1.15.1.1 | SOD3 | -
Superoxide Dismutase | 2 Hydrogen Ion + 2 Superoxide → Oxygen + Hydrogen peroxide | mitochondrion | 1.15.1.1 | SOD2 | -
Superoxide Dismutase | 2 Hydrogen Ion + 2 Superoxide → Oxygen + Hydrogen peroxide | cytosol | 1.15.1.1 | SOD3 | -